Rectum.out.p_ctg.gfa.seq.fa.len.circular.fa.090 (ParkinsonLab/ChickenGIT_modeling): streptorubin B biosynthesis
Organism: an organism or community that the file does not name
47 reactions and 5 genes.

- H+ + NADH + (2E)-Dodecenoyl-[acp] → NAD + Dodecanoyl-ACP in the cytosol. Dodecanoyl-[acyl-carrier protein]:malonyl-CoA C-acyltransferase(decarboxylating, oxoacyl- and enoyl-reducing) (EC 2.3.1.85, 2.3.1.86), encoded by Rectum_out_p_ctg_gfa_seq_fa_len_circular_410467_408845 or Rectum_out_p_ctg_gfa_seq_fa_len_circular_602742_603404 or Rectum_out_p_ctg_gfa_seq_fa_len_circular_609470_610234.
- H+ + Dodecanoyl-ACP + Malonyl-acyl-carrierprotein- → CO2 + 3-oxotetradecanoyl-acp + ACP in the cytosol. dodecanoyl-[acyl-carrier-protein]:malonyl-[acyl-carrier-protein] C-acyltransferase (decarboxylating) (EC 2.3.1.179, 2.3.1.41), encoded by Rectum_out_p_ctg_gfa_seq_fa_len_circular_410467_408845 or Rectum_out_p_ctg_gfa_seq_fa_len_circular_600766_601677 or Rectum_out_p_ctg_gfa_seq_fa_len_circular_602742_603404 or Rectum_out_p_ctg_gfa_seq_fa_len_circular_603468_604691.
- Acetyl-CoA + ACP ⇌ CoA + Acetyl-ACP in the cytosol. acetyl-CoA:[acyl-carrier-protein] S-acetyltransferase (EC 2.3.1.85, 2.3.1.86), encoded by Rectum_out_p_ctg_gfa_seq_fa_len_circular_410467_408845 or Rectum_out_p_ctg_gfa_seq_fa_len_circular_600766_601677 or Rectum_out_p_ctg_gfa_seq_fa_len_circular_602742_603404.
- H+ + Malonyl-acyl-carrierprotein- + Acetyl-ACP → CO2 + Acetoacetyl-ACP + ACP in the cytosol. Acyl-[acyl-carrier-protein]:malonyl-[acyl-carrier-protein] C-acyltransferase (decarboxylating) (EC 2.3.1.179, 2.3.1.41), encoded by Rectum_out_p_ctg_gfa_seq_fa_len_circular_410467_408845 or Rectum_out_p_ctg_gfa_seq_fa_len_circular_600766_601677 or Rectum_out_p_ctg_gfa_seq_fa_len_circular_602742_603404 or Rectum_out_p_ctg_gfa_seq_fa_len_circular_603468_604691.
- (R)-3-Hydroxybutanoyl-[acyl-carrier protein] → H2O + But-2-enoyl-[acyl-carrier protein] in the cytosol. (3R)-3-Hydroxybutanoyl-[acyl-carrier-protein] hydro-lyase (EC 4.2.1.59, 4.2.1.58, 4.2.1.60, 4.2.1.61), no gene assigned.
- H+ + NADH + But-2-enoyl-[acyl-carrier protein] → NAD + Butyryl-ACP in the cytosol. Butyryl-[acyl-carrier protein]:malonyl-CoA C-acyltransferase(decarboxylating, oxoacyl- and enoyl-reducing) (EC 2.3.1.85, 2.3.1.86), encoded by Rectum_out_p_ctg_gfa_seq_fa_len_circular_410467_408845 or Rectum_out_p_ctg_gfa_seq_fa_len_circular_602742_603404 or Rectum_out_p_ctg_gfa_seq_fa_len_circular_609470_610234.
- H+ + Butyryl-ACP + Malonyl-acyl-carrierprotein- → CO2 + 3-Oxohexanoyl-[acp] + ACP in the cytosol. butyryl-[acyl-carrier protein]:malonyl-[acyl-carrier-protein] C-acyltransferase (decarboxylating) (EC 2.3.1.179, 2.3.1.41), encoded by Rectum_out_p_ctg_gfa_seq_fa_len_circular_410467_408845 or Rectum_out_p_ctg_gfa_seq_fa_len_circular_600766_601677 or Rectum_out_p_ctg_gfa_seq_fa_len_circular_602742_603404 or Rectum_out_p_ctg_gfa_seq_fa_len_circular_603468_604691.
- (R)-3-Hydroxyacyl-[acyl-carrier protein] ⇌ H2O + But-2-enoyl-[acyl-carrier protein] in the cytosol. 3-hydroxyacyl-[acyl-carrier-protein] dehydratase (n-C4:0) (EC 4.2.1.59, 4.2.1.58, 4.2.1.60, 4.2.1.61), no gene assigned.
- D-3-Hydroxyhexanoyl-[acp] ⇌ H2O + (2E)-Hexenoyl-[acp] in the cytosol. (3R)-3-Hydroxybutanoyl-[acyl-carrier-protein] hydro-lyase (EC 2.3.1.85, 2.3.1.86), encoded by Rectum_out_p_ctg_gfa_seq_fa_len_circular_410467_408845 or Rectum_out_p_ctg_gfa_seq_fa_len_circular_602742_603404.
- H+ + NADH + (2E)-Hexenoyl-[acp] → NAD + Hexanoyl-ACP in the cytosol. Hexanoyl-[acyl-carrier protein]:malonyl-CoA C-acyltransferase(decarboxylating, oxoacyl- and enoyl-reducing) (EC 2.3.1.85, 2.3.1.86), encoded by Rectum_out_p_ctg_gfa_seq_fa_len_circular_410467_408845 or Rectum_out_p_ctg_gfa_seq_fa_len_circular_602742_603404 or Rectum_out_p_ctg_gfa_seq_fa_len_circular_609470_610234.
- H+ + Hexanoyl-ACP + Malonyl-acyl-carrierprotein- → CO2 + 3-oxooctanoyl-acp + ACP in the cytosol. hexanoyl-[acyl-carrier protein]:malonyl-[acyl-carrier-protein] C-acyltransferase (decarboxylating) (EC 2.3.1.179, 2.3.1.41), encoded by Rectum_out_p_ctg_gfa_seq_fa_len_circular_410467_408845 or Rectum_out_p_ctg_gfa_seq_fa_len_circular_600766_601677 or Rectum_out_p_ctg_gfa_seq_fa_len_circular_602742_603404 or Rectum_out_p_ctg_gfa_seq_fa_len_circular_603468_604691.
- R-3-hydroxypalmitoyl-acyl-carrierprotein- ⇌ H2O + (2E)-Hexadecenoyl-[acp] in the cytosol. (3R)-3-Hydroxypalmitoyl-[acyl-carrier-protein] hydro-lyase (EC 2.3.1.85, 2.3.1.86), encoded by Rectum_out_p_ctg_gfa_seq_fa_len_circular_410467_408845 or Rectum_out_p_ctg_gfa_seq_fa_len_circular_602742_603404.
- H+ + NADH + (2E)-Hexadecenoyl-[acp] → NAD + hexadecanoyl-acp in the cytosol. Hexadecanoyl-[acyl-carrier protein]:malonyl-CoA C-acyltransferase(decarboxylating, oxoacyl- and enoyl-reducing) (EC 2.3.1.85, 2.3.1.86), encoded by Rectum_out_p_ctg_gfa_seq_fa_len_circular_410467_408845 or Rectum_out_p_ctg_gfa_seq_fa_len_circular_602742_603404 or Rectum_out_p_ctg_gfa_seq_fa_len_circular_609470_610234.
- H+ + NADH + (2E)-Hexadecenoyl-[acp] → NAD + Palmitoyl-ACP in the cytosol. trans hexadecenoyl-[acp] reductase (EC 1.3.1.9), encoded by Rectum_out_p_ctg_gfa_seq_fa_len_circular_609470_610234.
- H+ + Malonyl-acyl-carrierprotein- + Palmitoyl-ACP → CO2 + ACP + 3-Oxooctadecanoyl-[acyl-carrier protein] in the cytosol. 3-oxoacyl-[acyl-carrier-protein] synthase (n-C18:0) (EC 2.3.1.179, 2.3.1.41), encoded by Rectum_out_p_ctg_gfa_seq_fa_len_circular_603468_604691.
- (R)-3-Hydroxydecanoyl-[acyl-carrier protein] ⇌ H2O + (2E)-Decenoyl-[acp] in the cytosol. (3R)-3-Hydroxybutanoyl-[acyl-carrier-protein] hydro-lyase (EC 2.3.1.85, 2.3.1.86), encoded by Rectum_out_p_ctg_gfa_seq_fa_len_circular_410467_408845 or Rectum_out_p_ctg_gfa_seq_fa_len_circular_602742_603404.
- H+ + NADH + (2E)-Decenoyl-[acp] → NAD + Decanoyl-ACP in the cytosol. Decanoyl-[acyl-carrier protein]:malonyl-CoA C-acyltransferase(decarboxylating, oxoacyl- and enoyl-reducing) (EC 2.3.1.85, 2.3.1.86), encoded by Rectum_out_p_ctg_gfa_seq_fa_len_circular_410467_408845 or Rectum_out_p_ctg_gfa_seq_fa_len_circular_602742_603404 or Rectum_out_p_ctg_gfa_seq_fa_len_circular_609470_610234.
- H+ + Decanoyl-ACP + Malonyl-acyl-carrierprotein- → CO2 + 3-oxododecanoyl-acp + ACP in the cytosol. Decanoyl-[acyl-carrier protein]:malonyl-[acyl-carrier-protein] C-acyltransferase (decarboxylating) (EC 2.3.1.179, 2.3.1.41), encoded by Rectum_out_p_ctg_gfa_seq_fa_len_circular_410467_408845 or Rectum_out_p_ctg_gfa_seq_fa_len_circular_600766_601677 or Rectum_out_p_ctg_gfa_seq_fa_len_circular_602742_603404 or Rectum_out_p_ctg_gfa_seq_fa_len_circular_603468_604691.
- (R)-3-Hydroxyoctanoyl-[acyl-carrier protein] → H2O + (2E)-Octenoyl-[acp] in the cytosol. (3R)-3-Hydroxybutanoyl-[acyl-carrier-protein] hydro-lyase (EC 2.3.1.85, 2.3.1.86), encoded by Rectum_out_p_ctg_gfa_seq_fa_len_circular_410467_408845 or Rectum_out_p_ctg_gfa_seq_fa_len_circular_602742_603404.
- H+ + NADH + (2E)-Octenoyl-[acp] → NAD + Octanoyl-ACP in the cytosol. Octanoyl-[acyl-carrier protein]:malonyl-CoA C-acyltransferase(decarboxylating, oxoacyl- and enoyl-reducing) (EC 2.3.1.85, 2.3.1.86), encoded by Rectum_out_p_ctg_gfa_seq_fa_len_circular_410467_408845 or Rectum_out_p_ctg_gfa_seq_fa_len_circular_602742_603404 or Rectum_out_p_ctg_gfa_seq_fa_len_circular_609470_610234.
- H+ + Octanoyl-ACP + Malonyl-acyl-carrierprotein- → CO2 + 3-oxodecanoyl-acp + ACP in the cytosol. Octanoyl-[acyl-carrier protein]:malonyl-[acyl-carrier-protein] C-acyltransferase (decarboxylating) (EC 2.3.1.179, 2.3.1.41), encoded by Rectum_out_p_ctg_gfa_seq_fa_len_circular_410467_408845 or Rectum_out_p_ctg_gfa_seq_fa_len_circular_600766_601677 or Rectum_out_p_ctg_gfa_seq_fa_len_circular_602742_603404 or Rectum_out_p_ctg_gfa_seq_fa_len_circular_603468_604691.
- HMA ⇌ H2O + (2E)-Tetradecenoyl-[acp] in the cytosol. (3R)-3-Hydroxypalmitoyl-[acyl-carrier-protein] hydro-lyase (EC 2.3.1.85, 2.3.1.86), encoded by Rectum_out_p_ctg_gfa_seq_fa_len_circular_410467_408845 or Rectum_out_p_ctg_gfa_seq_fa_len_circular_602742_603404.
- H+ + NADH + (2E)-Tetradecenoyl-[acp] → NAD + Myristoyl-ACP in the cytosol. Tetradecanoyl-[acyl-carrier protein]:malonyl-CoA C-acyltransferase(decarboxylating, oxoacyl- and enoyl-reducing) (EC 2.3.1.85, 2.3.1.86), encoded by Rectum_out_p_ctg_gfa_seq_fa_len_circular_410467_408845 or Rectum_out_p_ctg_gfa_seq_fa_len_circular_602742_603404 or Rectum_out_p_ctg_gfa_seq_fa_len_circular_609470_610234.
- H+ + Myristoyl-ACP + Malonyl-acyl-carrierprotein- → CO2 + 3-oxohexadecanoyl-acp + ACP in the cytosol. Tetradecanoyl-[acyl-carrier protein]:malonyl-[acyl-carrier-protein] C-acyltransferase (decarboxylating) (EC 2.3.1.179, 2.3.1.41), encoded by Rectum_out_p_ctg_gfa_seq_fa_len_circular_410467_408845 or Rectum_out_p_ctg_gfa_seq_fa_len_circular_600766_601677 or Rectum_out_p_ctg_gfa_seq_fa_len_circular_602742_603404 or Rectum_out_p_ctg_gfa_seq_fa_len_circular_603468_604691.
- H+ + NADH + trans-2,3-Dehydroacyl-[acyl-carrier protein] → NAD + Acyl-[acyl-carrier protein] in the cytosol. acyl-[acyl-carrier-protein]:NAD+ oxidoreductase (EC 1.3.1.9), encoded by Rectum_out_p_ctg_gfa_seq_fa_len_circular_609470_610234.
- R-3-hydroxypalmitoyl-acyl-carrierprotein- ⇌ H2O + 2-Hexadecenoyl-[acyl-carrier protein] in the cytosol. (3R)-3-Hydroxypalmitoyl-[acyl-carrier protein] hydro-lyase (EC 4.2.1.59, 4.2.1.58, 4.2.1.60, 4.2.1.61), no gene assigned.
- H+ + NADH + (2E)-Octadecenoyl-[acp] → NAD + Stearoyl-[acyl-carrier protein] in the cytosol. rxn07579 (EC 1.3.1.9), encoded by Rectum_out_p_ctg_gfa_seq_fa_len_circular_609470_610234.
- (R)-3-hydroxy-cis-dodec-5-enoyl-[acyl-carrier protein] → H2O + trans-3-cis-5-dodecenoyl-[acyl-carrier protein] in the cytosol. 3-hydroxyacyl-[acyl-carrier-protein] dehydratase (n-C12:1) (EC 4.2.1.59, 4.2.1.58, 4.2.1.60, 4.2.1.61), no gene assigned.
- H+ + NADH + trans-3-cis-5-dodecenoyl-[acyl-carrier protein] ⇌ NAD + cis-dodec-5-enoyl-[acyl-carrier protein] in the cytosol. enoyl-[acyl-carrier-protein] reductase (NADH) (n-C12:1) (EC 1.3.1.9), encoded by Rectum_out_p_ctg_gfa_seq_fa_len_circular_609470_610234.
- H+ + Malonyl-acyl-carrierprotein- + cis-dodec-5-enoyl-[acyl-carrier protein] → CO2 + ACP + 3-oxo-cis-myristol-7-eoyl-[acyl-carrier protein] in the cytosol. 3-oxoacyl-[acyl-carrier-protein] synthase (n-C14:1) (EC 2.3.1.179, 2.3.1.41), encoded by Rectum_out_p_ctg_gfa_seq_fa_len_circular_603468_604691.
- (R)-3-hydroxy-cis-myristol-7-eoyl-[acyl-carrier protein] → H2O + trans-3-cis-7-myristoleoyl-[acyl-carrier protein] in the cytosol. 3-hydroxyacyl-[acyl-carrier-protein] dehydratase (n-C14:1) (EC 4.2.1.59, 4.2.1.58, 4.2.1.60, 4.2.1.61), no gene assigned.
- H+ + NADH + trans-3-cis-7-myristoleoyl-[acyl-carrier protein] ⇌ NAD + Tetradecenoyl-ACP in the cytosol. enoyl-[acyl-carrier-protein] reductase (NADH) (n-C14:1) (EC 1.3.1.9), encoded by Rectum_out_p_ctg_gfa_seq_fa_len_circular_609470_610234.
- H+ + Malonyl-acyl-carrierprotein- + Tetradecenoyl-ACP → CO2 + ACP + 3-oxo-cis-palm-9-eoyl-[acyl-carrier protein] in the cytosol. 3-oxoacyl-[acyl-carrier-protein] synthase (n-C16:1) (EC 2.3.1.179, 2.3.1.41), encoded by Rectum_out_p_ctg_gfa_seq_fa_len_circular_603468_604691.
- (R)-3-hydroxy-cis-palm-9-eoyl-[acyl-carrier protein] → H2O + trans-3-cis-9-palmitoleoyl-[acyl-carrier protein] in the cytosol. 3-hydroxyacyl-[acyl-carrier-protein] dehydratase (n-C16:1) (EC 4.2.1.59, 4.2.1.58, 4.2.1.60, 4.2.1.61), no gene assigned.
- H+ + NADH + trans-3-cis-9-palmitoleoyl-[acyl-carrier protein] ⇌ NAD + Hexadecenoyl-ACP in the cytosol. enoyl-[acyl-carrier-protein] reductase (NADH) (n-C16:1) (EC 1.3.1.9), encoded by Rectum_out_p_ctg_gfa_seq_fa_len_circular_609470_610234.
- H+ + Malonyl-acyl-carrierprotein- + Hexadecenoyl-ACP → CO2 + ACP + 3-oxo-cis-vacc-11-enoyl-[acyl-carrier protein] in the cytosol. 3-oxoacyl-[acyl-carrier-protein] synthase (n-C18:1) (EC 2.3.1.179, 2.3.1.41), encoded by Rectum_out_p_ctg_gfa_seq_fa_len_circular_603468_604691.
- R-3-Hydroxyoctadecanoyl-acyl-carrierprotein- → H2O + trans-octadec-2-enoyl-[acyl-carrier protein] in the cytosol. 3-hydroxyacyl-[acyl-carrier-protein] dehydratase (n-C18:0) (EC 4.2.1.59, 4.2.1.58, 4.2.1.60, 4.2.1.61), no gene assigned.
- (R)-3-hydroxy-cis-vacc-11-enoyl-[acyl-carrier protein] → H2O + trans-3-cis-11-vacceoyl-[acyl-carrier protein] in the cytosol. 3-hydroxyacyl-[acyl-carrier-protein] dehydratase (n-C18:1) (EC 4.2.1.59, 4.2.1.58, 4.2.1.60, 4.2.1.61), no gene assigned.
- H+ + NADH + trans-3-cis-11-vacceoyl-[acyl-carrier protein] ⇌ NAD + Octadecenoyl-ACP in the cytosol. enoyl-[acyl-carrier-protein] reductase (NADH) (n-C18:1) (EC 1.3.1.9), encoded by Rectum_out_p_ctg_gfa_seq_fa_len_circular_609470_610234.
- H+ + Malonyl-acyl-carrierprotein- + cis-dec-3-enoyl-[acyl-carrier protein] → CO2 + ACP + 3-oxo-cis-dodec-5-enoyl-[acyl-carrier protein] in the cytosol. 3-oxoacyl-[acyl-carrier-protein] synthase (n-C12:1) (EC 2.3.1.179, 2.3.1.41), encoded by Rectum_out_p_ctg_gfa_seq_fa_len_circular_603468_604691.
- H+ + Acetyl-CoA + Malonyl-acyl-carrierprotein- → CoA + CO2 + Acetoacetyl-ACP in the cytosol. beta-ketoacyl-ACP synthase (2) (EC 2.3.1.180), encoded by Rectum_out_p_ctg_gfa_seq_fa_len_circular_600766_601677.
- 12 H+ + 8 NADPH + 4 Malonyl-acyl-carrierprotein- + Iso-C6:0 ACP → 4 H2O + 8 NADP + 4 CO2 + 4 ACP + Iso-C14:0 ACP in the cytosol. b-ketoacyl synthetase (Iso-C14:0) (EC 2.3.1.179, 2.3.1.41), encoded by Rectum_out_p_ctg_gfa_seq_fa_len_circular_603468_604691.
- 12 H+ + 8 NADPH + 4 Malonyl-acyl-carrierprotein- + Iso-C7:0 ACP → 4 H2O + 8 NADP + 4 CO2 + 4 ACP + iso-C15:0 ACP in the cytosol. b-ketoacyl synthetase (Iso-C15:0) (EC 2.3.1.179, 2.3.1.41), encoded by Rectum_out_p_ctg_gfa_seq_fa_len_circular_603468_604691.
- 15 H+ + 10 NADPH + 5 Malonyl-acyl-carrierprotein- + Fatty Acid (n-C5:0 ACP) → 5 H2O + 10 NADP + 5 CO2 + 5 ACP + pentadecanoyl-ACP (n-C15:0ACP) in the cytosol. b-ketoacyl synthetase (C15:0) (EC 2.3.1.179, 2.3.1.41), encoded by Rectum_out_p_ctg_gfa_seq_fa_len_circular_603468_604691.
- 15 H+ + 10 NADPH + 5 Malonyl-acyl-carrierprotein- + Iso-C6:0 ACP → 5 H2O + 10 NADP + 5 CO2 + 5 ACP + Iso-C16:0 ACP in the cytosol. b-ketoacyl synthetase (Iso-C16:0) (EC 2.3.1.179, 2.3.1.41), encoded by Rectum_out_p_ctg_gfa_seq_fa_len_circular_603468_604691.
- 18 H+ + 12 NADPH + 6 Malonyl-acyl-carrierprotein- + Fatty Acid (n-C5:0 ACP) → 6 H2O + 12 NADP + 6 CO2 + 6 ACP + heptadecanoyl-ACP (n-C17:0ACP) in the cytosol. b-ketoacyl synthetase (C17:0) (EC 2.3.1.179, 2.3.1.41), encoded by Rectum_out_p_ctg_gfa_seq_fa_len_circular_603468_604691.
- H+ + Malonyl-acyl-carrierprotein- → CO2 + Acetyl-ACP in the cytosol. MALONYL-ACPDECARBOX-RXN (EC 2.3.1.179, 2.3.1.41), encoded by Rectum_out_p_ctg_gfa_seq_fa_len_circular_603468_604691.

Genes: Rectum_out_p_ctg_gfa_seq_fa_len_circular_410467_408845, Rectum_out_p_ctg_gfa_seq_fa_len_circular_602742_603404, Rectum_out_p_ctg_gfa_seq_fa_len_circular_609470_610234, Rectum_out_p_ctg_gfa_seq_fa_len_circular_600766_601677, Rectum_out_p_ctg_gfa_seq_fa_len_circular_603468_604691